A KEGG organism pathway
Organism: Staphylococcus chromogenes (Prokaryotes > Bacteria > Bacilli > Staphylococcus)
Derived from the reference map by orthology, which does not show that the pathway is active here.

Reaction sequence 1
(1) IMP => Xanthosine 5'-phosphate. IMP + NAD+ + H2O <=> Xanthosine 5'-phosphate + NADH + H+ (R01130, EC 1.1.1.205). Catalysed by IMP dehydrogenase: DWB92_11795.
(2) Xanthosine 5'-phosphate => GMP. ATP + Xanthosine 5'-phosphate + Ammonia <=> AMP + Diphosphate + GMP (R01230, EC 6.3.5.2). Catalysed by GMP synthase (glutamine-hydrolysing): DWB92_11790. Alternatively: ATP + Xanthosine 5'-phosphate + L-Glutamine + H2O <=> AMP + Diphosphate + GMP + L-Glutamate (R01231, EC 6.3.5.2). Catalysed by GMP synthase (glutamine-hydrolysing): DWB92_11790.
(3) GMP <=> GDP. ATP + GMP <=> ADP + GDP (R00332, EC 2.7.4.8). Catalysed by guanylate kinase: DWB92_07850.
(4) GDP <=> GTP. ATP + GDP <=> ADP + GTP (R00330, EC 2.7.4.6). Catalysed by nucleoside-diphosphate kinase: DWB92_06695.

Reaction sequence 2
(1) IMP => N6-(1,2-Dicarboxyethyl)-AMP. GTP + IMP + L-Aspartate <=> GDP + Orthophosphate + N6-(1,2-Dicarboxyethyl)-AMP (R01135, EC 6.3.4.4). Catalysed by adenylosuccinate synthase: DWB92_00090.
(2) N6-(1,2-Dicarboxyethyl)-AMP => AMP. N6-(1,2-Dicarboxyethyl)-AMP <=> Fumarate + AMP (R01083, EC 4.3.2.2). Catalysed by adenylosuccinate lyase: DWB92_04200.
(3) AMP <=> ADP. ATP + AMP <=> 2 ADP (R00127, EC 2.7.4.3). Catalysed by adenylate kinase: DWB92_03075.
(4) ADP <=> ATP. ATP + NDP <=> ADP + Nucleoside triphosphate (R00331, EC 2.7.4.6). Catalysed by nucleoside-diphosphate kinase: DWB92_06695.

Reaction sequence 3
(1) ADP => dADP. dADP + Thioredoxin disulfide + H2O <=> Thioredoxin + ADP (R02017, EC 1.17.4.1). Catalysed by ribonucleoside-diphosphate reductase beta chain: nrdF (DWB92_10210).
(2) dADP <=> dATP. ATP + dADP <=> ADP + dATP (R01137, EC 2.7.4.6). Catalysed by nucleoside-diphosphate kinase: DWB92_06695.
(3) New starting compound: GDP => dGDP. dGDP + Thioredoxin disulfide + H2O <=> GDP + Thioredoxin (R02019, EC 1.17.4.1). Catalysed by ribonucleoside-diphosphate reductase beta chain: nrdF.
(4) dGDP <=> dGTP. ATP + dGDP <=> ADP + dGTP (R01857, EC 2.7.4.6). Catalysed by nucleoside-diphosphate kinase: DWB92_06695.
(5) New starting compound: CDP => dCDP. dCDP + Thioredoxin disulfide + H2O <=> Thioredoxin + CDP (R02024, EC 1.17.4.1). Catalysed by ribonucleoside-diphosphate reductase beta chain: nrdF.
(6) dCDP <=> dCTP. ATP + dCDP <=> ADP + dCTP (R02326, EC 2.7.4.6). Catalysed by nucleoside-diphosphate kinase: DWB92_06695.
(7) New starting compound: UDP <=> dUDP. dUDP + Thioredoxin disulfide + H2O <=> Thioredoxin + UDP (R02018, EC 1.17.4.1). Catalysed by ribonucleoside-diphosphate reductase beta chain: nrdF.
(8) dUDP <=> dUTP. ATP + dUDP <=> ADP + dUTP (R02331, EC 2.7.4.6). Catalysed by nucleoside-diphosphate kinase: DWB92_06695.

Reaction sequence 4
(1) UDP <=> dUDP. Reaction R02018 (nrdF), as in step 7 of reaction sequence 3.
(2) dUDP <=> dUTP. Reaction R02331 (DWB92_06695), as in step 8 of reaction sequence 3.
(3) dUTP => dUMP. dUTP + H2O <=> dUMP + Diphosphate (R02100, EC 3.6.1.23). Catalysed by dUTP diphosphatase: DWB92_08765, DWB92_09650.
(4) dUMP => dTMP. dUMP + 5,10-Methylenetetrahydrofolate <=> Dihydrofolate + dTMP (R02101, EC 2.1.1.45). Catalysed by thymidylate synthase: DWB92_06855.
(5) dTMP => dTDP. ATP + dTMP <=> ADP + dTDP (R02094, EC 2.7.4.9). Catalysed by dTMP kinase: DWB92_11475.
(6) dTDP <=> dTTP. ATP + dTDP <=> ADP + dTTP (R02093, EC 2.7.4.6). Catalysed by nucleoside-diphosphate kinase: DWB92_06695.

Reaction sequence 5 (genes listed for only part of it)
(1) UMP <=> UDP. ATP + UMP <=> ADP + UDP (R00158, EC 2.7.4.22). Catalysed by uridylate kinase: DWB92_07580.
(2) UDP <=> UTP. ATP + UDP <=> ADP + UTP (R00156, EC 2.7.4.6). Catalysed by nucleoside-diphosphate kinase: DWB92_06695.
(3) UTP => CTP. Reaction R00571 or R00573. No gene is listed for this step.
(4) CTP <=> CDP. ATP + CDP <=> ADP + CTP (R00570, EC 2.7.4.6). Catalysed by nucleoside-diphosphate kinase: DWB92_06695.

Further reactions
  Adenosine => Inosine. Adenosine + H2O <=> Inosine + Ammonia (R01560, EC 3.5.4.4). Catalysed by purine-nucleoside/S-methyl-5'-thioadenosine phosphorylase / adenosine deaminase: pgeF (DWB92_07960).
  Inosine <=> Hypoxanthine. Inosine + Orthophosphate <=> Hypoxanthine + alpha-D-Ribose 1-phosphate (R01863, EC 2.4.2.1). Catalysed by purine-nucleoside phosphorylase: deoD (DWB92_00665); purine-nucleoside/S-methyl-5'-thioadenosine phosphorylase / adenosine deaminase: pgeF.
  Guanosine <=> Guanine. Guanosine + Orthophosphate <=> Guanine + alpha-D-Ribose 1-phosphate (R02147, EC 2.4.2.1). Catalysed by purine-nucleoside phosphorylase: deoD; purine-nucleoside/S-methyl-5'-thioadenosine phosphorylase / adenosine deaminase: pgeF.
  Adenine <=> AMP. AMP + Diphosphate <=> Adenine + 5-Phospho-alpha-D-ribose 1-diphosphate (R00190, EC 2.4.2.7). Catalysed by adenine phosphoribosyltransferase: DWB92_05910.
  Hypoxanthine => IMP. IMP + Diphosphate <=> Hypoxanthine + 5-Phospho-alpha-D-ribose 1-diphosphate (R01132, EC 2.4.2.8). Catalysed by hypoxanthine phosphoribosyltransferase: hpt (DWB92_11335).
  GMP => IMP. IMP + Ammonia + NADP+ <=> GMP + NADPH + H+ (R01134, EC 1.7.1.7). Catalysed by GMP reductase: guaC (DWB92_07190).
  Deoxyguanosine => dGMP. ATP + Deoxyguanosine <=> ADP + dGMP (R01967, EC 2.7.1.113). Catalysed by deoxyguanosine kinase: DWB92_10980.
  Deoxyguanosine <=> Guanine. Deoxyguanosine + Orthophosphate <=> Guanine + 2-Deoxy-D-ribose 1-phosphate (R01969, EC 2.4.2.1). Catalysed by purine-nucleoside phosphorylase: deoD.
  Guanine => GMP. GMP + Diphosphate <=> Guanine + 5-Phospho-alpha-D-ribose 1-diphosphate (R01229, EC 2.4.2.22, 2.4.2.8). Catalysed by hypoxanthine phosphoribosyltransferase: hpt; xanthine phosphoribosyltransferase: xpt (DWB92_11805).
  dGMP <=> dGDP. ATP + dGMP <=> ADP + dGDP (R02090, EC 2.7.4.8). Catalysed by guanylate kinase: DWB92_07850.
  Uracil => UMP. UMP + Diphosphate <=> Uracil + 5-Phospho-alpha-D-ribose 1-diphosphate (R00966, EC 2.4.2.9). Catalysed by uracil phosphoribosyltransferase: DWB92_03535; pyrimidine operon attenuation protein / uracil phosphoribosyltransferase: DWB92_07910.
  Uridine => UMP. ATP + Uridine <=> ADP + UMP (R00964, EC 2.7.1.48). Catalysed by uridine kinase: DWB92_06025.
  Uridine => UMP. GTP + Uridine <=> GDP + UMP (R00968, EC 2.7.1.48). Catalysed by uridine kinase: DWB92_06025.
  Uridine <=> Uracil. Uridine + Orthophosphate <=> Uracil + alpha-D-Ribose 1-phosphate (R01876, EC 2.4.2.2). Catalysed by pyrimidine-nucleoside phosphorylase: DWB92_03405.
  Cytidine => CMP. ATP + Cytidine <=> ADP + CMP (R00513, EC 2.7.1.48). Catalysed by uridine kinase: DWB92_06025.
  CMP <=> CDP. ATP + CMP <=> ADP + CDP (R00512, EC 2.7.4.25). Catalysed by CMP/dCMP kinase: DWB92_06655.
  Cytidine => CMP. GTP + Cytidine <=> GDP + CMP (R00517, EC 2.7.1.48). Catalysed by uridine kinase: DWB92_06025.
  Cytidine => Uridine. Cytidine + H2O <=> Uridine + Ammonia (R01878, EC 3.5.4.5). Catalysed by cytidine deaminase: cdd (DWB92_06215).
  Cytidine <=> Cytosine. Cytidine + Orthophosphate <=> Cytosine + alpha-D-Ribose 1-phosphate (R02296, EC 2.4.2.2). Catalysed by pyrimidine-nucleoside phosphorylase: DWB92_03405.
  dCMP => dUMP. dCMP + H2O <=> dUMP + Ammonia (R01663, EC 3.5.4.12). Catalysed by dCMP deaminase: DWB92_06115.
  dUMP => dUDP. ATP + dUMP <=> ADP + dUDP (R02098, EC 2.7.4.9). Catalysed by dTMP kinase: DWB92_11475.
  Deoxyuridine => dUMP. ATP + Deoxyuridine <=> ADP + dUMP (R02099, EC 2.7.1.21). Catalysed by thymidine kinase: DWB92_03500.
  Deoxycytidine => dCMP. ATP + Deoxycytidine <=> ADP + dCMP (R01666, EC 2.7.1.74). Catalysed by deoxyadenosine/deoxycytidine kinase: DWB92_10985.
  dCMP <=> dCDP. ATP + dCMP <=> ADP + dCDP (R01665, EC 2.7.4.25). Catalysed by CMP/dCMP kinase: DWB92_06655.
  Deoxycytidine => Deoxyuridine. Deoxycytidine + H2O <=> Deoxyuridine + Ammonia (R02485, EC 3.5.4.5). Catalysed by cytidine deaminase: cdd.
  Thymidine => dTMP. ATP + Thymidine <=> ADP + dTMP (R01567, EC 2.7.1.21). Catalysed by thymidine kinase: DWB92_03500.
  Thymidine <=> Thymine. Thymidine + Orthophosphate <=> Thymine + 2-Deoxy-D-ribose 1-phosphate (R01570, EC 2.4.2.2). Catalysed by pyrimidine-nucleoside phosphorylase: DWB92_03405.
  Adenosine <=> Adenine. Adenosine + Orthophosphate <=> Adenine + alpha-D-Ribose 1-phosphate (R01561, EC 2.4.2.1). Catalysed by purine-nucleoside phosphorylase: deoD; purine-nucleoside/S-methyl-5'-thioadenosine phosphorylase / adenosine deaminase: pgeF.
  Xanthine => Xanthosine 5'-phosphate. Xanthosine 5'-phosphate + Diphosphate <=> Xanthine + 5-Phospho-alpha-D-ribose 1-diphosphate (R02142, EC 2.4.2.22, 2.4.2.8). Catalysed by hypoxanthine phosphoribosyltransferase: hpt; xanthine phosphoribosyltransferase: xpt.
  Xanthosine <=> Xanthine. Xanthosine + Orthophosphate <=> Xanthine + alpha-D-Ribose 1-phosphate (R02297, EC 2.4.2.1). Catalysed by purine-nucleoside phosphorylase: deoD.
  ATP => dATP. ATP + Formate <=> dATP + CO2 + H2O (R11634, EC 1.1.98.6). Catalysed by ribonucleoside-triphosphate reductase (formate): DWB92_00555.
  GTP => dGTP. GTP + Formate <=> dGTP + CO2 + H2O (R11633, EC 1.1.98.6). Catalysed by ribonucleoside-triphosphate reductase (formate): DWB92_00555.
  UTP => dUTP. UTP + Formate <=> dUTP + CO2 + H2O (R11635, EC 1.1.98.6). Catalysed by ribonucleoside-triphosphate reductase (formate): DWB92_00555.
  CTP => dCTP. CTP + Formate <=> dCTP + CO2 + H2O (R11636, EC 1.1.98.6). Catalysed by ribonucleoside-triphosphate reductase (formate): DWB92_00555.
  dIDP <=> dITP. ATP + dIDP <=> ADP + dITP (R03530, EC 2.7.4.6). Catalysed by nucleoside-diphosphate kinase: DWB92_06695.
  Deoxyinosine <=> Hypoxanthine. Deoxyinosine + Orthophosphate <=> Hypoxanthine + 2-Deoxy-D-ribose 1-phosphate (R02748, EC 2.4.2.1). Catalysed by purine-nucleoside phosphorylase: deoD.
  IDP <=> ITP. ATP + IDP <=> ADP + ITP (R00722, EC 2.7.4.6). Catalysed by nucleoside-diphosphate kinase: DWB92_06695.
  dAMP <=> dADP. ATP + dAMP <=> ADP + dADP (R01547, EC 2.7.4.3). Catalysed by adenylate kinase: DWB92_03075.
  Deoxyadenosine => dAMP. ATP + Deoxyadenosine <=> ADP + dAMP (R02089, EC 2.7.1.76). Catalysed by deoxyadenosine/deoxycytidine kinase: DWB92_10985.
  Deoxyadenosine <=> Adenine. Deoxyadenosine + Orthophosphate <=> Adenine + 2-Deoxy-D-ribose 1-phosphate (R02557, EC 2.4.2.1). Catalysed by purine-nucleoside phosphorylase: deoD.

This pathway is Nucleotide metabolism - Staphylococcus chromogenes.
KEGG pathway schr01232
Class: Pathway map

Modules complete in this genome
  Adenine ribonucleotide biosynthesis, IMP => ADP,ATP (M00049)
  Guanine ribonucleotide biosynthesis, IMP => GDP,GTP (M00050)
